A KEGG organism pathway
Organism: Acinetobacter baumannii LAC-4 (Prokaryotes > Bacteria > other Gammaproteobacteria > Acinetobacter)
Genes are placed on KEGG's reference pathway by orthology. The organism may not use every step.

## Reaction sequence 1
1. 5-(2-Hydroxyethyl)-4-methylthiazole => 4-Methyl-5-(2-phosphooxyethyl)thiazole. ATP + 5-(2-Hydroxyethyl)-4-methylthiazole <=> ADP + 4-Methyl-5-(2-phosphooxyethyl)thiazole (R04448, EC 2.7.1.50). Catalysed by hydroxyethylthiazole kinase: ABLAC_14180.
2. New starting compound: 4-Amino-5-hydroxymethyl-2-methylpyrimidine => 4-Amino-2-methyl-5-(phosphooxymethyl)pyrimidine. ATP + 4-Amino-5-hydroxymethyl-2-methylpyrimidine <=> ADP + 4-Amino-2-methyl-5-(phosphooxymethyl)pyrimidine (R03471, EC 2.7.1.49). Catalysed by hydroxymethylpyrimidine/phosphomethylpyrimidine kinase: ABLAC_30290.
3. 4-Amino-2-methyl-5-(phosphooxymethyl)pyrimidine => 4-Amino-5-hydroxymethyl-2-methylpyrimidine diphosphate. ATP + 4-Amino-2-methyl-5-(phosphooxymethyl)pyrimidine <=> ADP + 4-Amino-5-hydroxymethyl-2-methylpyrimidine diphosphate (R04509, EC 2.7.4.7). Catalysed by hydroxymethylpyrimidine/phosphomethylpyrimidine kinase: ABLAC_30290.
4. 4-Amino-5-hydroxymethyl-2-methylpyrimidine diphosphate + 4-Methyl-5-(2-phosphooxyethyl)thiazole => Thiamin monophosphate. 4-Amino-5-hydroxymethyl-2-methylpyrimidine diphosphate + 4-Methyl-5-(2-phosphooxyethyl)thiazole <=> Diphosphate + Thiamin monophosphate (R03223, EC 2.5.1.3). Catalysed by thiamine-phosphate pyrophosphorylase: ABLAC_10150.

## Reaction sequence 2 (genes listed for only part of it)
1. Sulfur-carrier protein => Adenylyl-[sulfur-carrier protein]. Reaction R07459. No gene is listed for this step.
2. Adenylyl-[sulfur-carrier protein] => Thiocarboxy-[sulfur-carrier protein]. Reaction R07461. No gene is listed for this step.
3. New starting compound: Glycine => Iminoglycine. Glycine + Oxygen <=> Iminoglycine + Hydrogen peroxide (R07463, EC 1.4.3.19). Catalysed by glycine oxidase: ABLAC_29540.
4. 1-Deoxy-D-xylulose 5-phosphate + Iminoglycine + Thiocarboxy-[sulfur-carrier protein] => 2-[(2R,5Z)-2-Carboxy-4-methylthiazol-5(2H)-ylidene]ethyl phosphate. 1-Deoxy-D-xylulose 5-phosphate + Iminoglycine + Thiocarboxy-[sulfur-carrier protein] <=> 2-[(2R,5Z)-2-Carboxy-4-methylthiazol-5(2H)-ylidene]ethyl phosphate + Sulfur-carrier protein + 2 H2O (R10247, EC 2.8.1.10). Catalysed by thiazole synthase: ABLAC_12370.
5. 2-[(2R,5Z)-2-Carboxy-4-methylthiazol-5(2H)-ylidene]ethyl phosphate => 2-(2-Carboxy-4-methylthiazol-5-yl)ethyl phosphate. Reaction R09977. No gene is listed for this step.
6. New starting compound: Aminoimidazole ribotide => 4-Amino-2-methyl-5-(phosphooxymethyl)pyrimidine. Aminoimidazole ribotide + S-Adenosyl-L-methionine <=> 4-Amino-2-methyl-5-(phosphooxymethyl)pyrimidine + 5'-Deoxyadenosine + L-Methionine + Formate + CO (R03472, EC 4.1.99.17). Catalysed by phosphomethylpyrimidine synthase: ABLAC_35290.
7. 4-Amino-2-methyl-5-(phosphooxymethyl)pyrimidine => 4-Amino-5-hydroxymethyl-2-methylpyrimidine diphosphate. Reaction R04509 (ABLAC_30290), as in step 3 of reaction sequence 1.
8. 4-Amino-5-hydroxymethyl-2-methylpyrimidine diphosphate + 2-(2-Carboxy-4-methylthiazol-5-yl)ethyl phosphate => Thiamin monophosphate. 4-Amino-5-hydroxymethyl-2-methylpyrimidine diphosphate + 2-(2-Carboxy-4-methylthiazol-5-yl)ethyl phosphate <=> Thiamin monophosphate + Diphosphate + CO2 (R10712, EC 2.5.1.3). Catalysed by thiamine-phosphate pyrophosphorylase: ABLAC_10150.
9. Thiamin monophosphate => Thiamin diphosphate. ATP + Thiamin monophosphate <=> ADP + Thiamin diphosphate (R00617, EC 2.7.4.16). Catalysed by thiamine-monophosphate kinase: ABLAC_00860.

## Further reactions
  Thiamin monophosphate => Thiamine. Thiamin monophosphate + H2O <=> Thiamine + Orthophosphate (R02135, EC 3.1.3.100). Catalysed by ribosome biogenesis GTPase / thiamine phosphate phosphatase: ABLAC_32720.
  Thiamin diphosphate => Thiamin monophosphate. Thiamin diphosphate + H2O <=> Thiamin monophosphate + Orthophosphate (R00615, EC 3.6.1.-). Catalysed by ribosome biogenesis GTPase / thiamine phosphate phosphatase: ABLAC_32720.
  Thiamin diphosphate => Thiamin triphosphate. Thiamin diphosphate + ADP <=> Thiamin triphosphate + AMP (R11319, EC 2.7.4.3). Catalysed by adenylate kinase: ABLAC_17940.
  Thiamine => 4-Amino-5-hydroxymethyl-2-methylpyrimidine + 5-(2-Hydroxyethyl)-4-methylthiazole. Thiamine + H2O <=> 4-Amino-5-hydroxymethyl-2-methylpyrimidine + 5-(2-Hydroxyethyl)-4-methylthiazole + H+ (R02133, EC 3.5.99.2). Catalysed by thiaminase (transcriptional activator TenA): ABLAC_02110.
  4-Amino-5-aminomethyl-2-methylpyrimidine => 4-Amino-5-hydroxymethyl-2-methylpyrimidine. 4-Amino-5-aminomethyl-2-methylpyrimidine + H2O <=> 4-Amino-5-hydroxymethyl-2-methylpyrimidine + Ammonia (R09993, EC 3.5.99.2). Catalysed by thiaminase (transcriptional activator TenA): ABLAC_02110.
  D-Glyceraldehyde 3-phosphate + Pyruvate => 1-Deoxy-D-xylulose 5-phosphate. Pyruvate + D-Glyceraldehyde 3-phosphate <=> 1-Deoxy-D-xylulose 5-phosphate + CO2 (R05636, EC 2.2.1.7). Catalysed by 1-deoxy-D-xylulose-5-phosphate synthase: ABLAC_03980.
  [Enzyme]-cysteine + L-Cysteine => [Enzyme]-S-sulfanylcysteine. [Enzyme]-cysteine + L-Cysteine <=> [Enzyme]-S-sulfanylcysteine + L-Alanine (R07460, EC 2.8.1.7). Catalysed by cysteine desulfurase: ABLAC_24650.

Name of this pathway: Thiamine metabolism - Acinetobacter baumannii LAC-4
KEGG pathway abal00730
Class: Metabolism > Metabolism of cofactors and vitamins

## Modules complete in this genome
  Thiamine salvage pathway, HMP/HET => TMP (M00899)
